Path2Models BMID000000140884: Arachidonic acid metabolism
Organism: Synechococcus elongatus (strain PCC 7942)
3 reactions and 3 genes.
The model assigns no subsystems; reactions are grouped by the KEGG pathway of their KEGG reaction, so a group may be only a fragment of its pathway. Arrows are two-way because the pipeline did not curate directions.

1. Glutathione: 15-HPETE oxidoreductase (MNXR17089_i), EC 1.11.1.9
   15(S)-HPETE(1-) + 2 glutathione ⇌ glutathione disulfide(2-) + H2O + 15(S)-HETE(1-)  (intracellular)
   Genes: Synpcc7942_1214

2. Glutathione: 5-HPETE oxidoreductase (MNXR60350_i), EC 1.11.1.9
   2 glutathione + 5(S)-HPTE ⇌ glutathione disulfide(2-) + H2O + 5-hydroxy-6E,8Z,11Z,14Z-icosatetraenoate  (intracellular)
   Genes: Synpcc7942_1214

3. (5-Glutamyl)-peptide:amino-acid 5-glutamyltransferase (MNXR59551_i), EC 2.3.2.2
   H(+) + an L-amino acid + leukotriene C4 ⇌ 5-L-glutamyl amino acid + leukotriene D4  (intracellular)
   Genes: Synpcc7942_0185 or Synpcc7942_B2624

Genes: Synpcc7942_1214, Synpcc7942_0185, Synpcc7942_B2624